Inositol phosphate metabolism in Geobacillus sp. (strain WCH70)
Subsystem of Path2Models BMID000000141099, a genome-scale metabolic model of Geobacillus sp. (strain WCH70). It holds 8 reactions and 7 genes.
The model assigns no subsystems; reactions are grouped by the KEGG pathway of their KEGG reaction, so a group may be only a fragment of its pathway. Arrows are two-way because the pipeline did not curate directions.

- glycerone phosphate <-> D-glyceraldehyde 3-phosphate in the intracellular. D-glyceraldehyde-3-phosphate aldose-ketose-isomerase (EC 5.3.1.1), encoded by GWCH70_2960 or MetaCyc_GH2C_3073_MONOMER.
- H2O + 1D-myo-inositol 4-phosphate(2-) <-> myo-inositol + phosphate in the intracellular. 1D-myo-Inositol 4-phosphate phosphohydrolase (EC 3.1.3.25), encoded by GWCH70_0967 or MetaCyc_GH2C_1051_MONOMER.
- H2O + 1D-myo-inositol 3-phosphate(2-) <-> myo-inositol + phosphate in the intracellular. 1D-myo-Inositol 3-phosphate phosphohydrolase (EC 3.1.3.25), encoded by GWCH70_0967 or MetaCyc_GH2C_1051_MONOMER.
- H2O + 1D-myo-inositol 1-phosphate(2-) <-> myo-inositol + phosphate in the intracellular. 1D-myo-Inositol 1-phosphate phosphohydrolase (EC 3.1.3.25), encoded by GWCH70_0967.
- H2O + 1D-myo-inositol hexakisphosphate <-> 1D-myo-inositol 1,2,3,5,6-pentakisphosphate(10-) + phosphate in the intracellular. myo-inositol-hexakisphosphate 4-phosphohydrolase (EC 3.1.3.26, 3.1.3.62), encoded by MetaCyc_GH2C_538_MONOMER.
- beta-D-glucose 6-phosphate(2-) <-> 1D-myo-inositol 3-phosphate(2-) in the intracellular. 1D-myo-inositol-3-phosphate lyase (isomerizing) (EC 5.5.1.4), no gene assigned.
- CoA + 3-oxopropanoate + NAD(+) <-> NADH(2-) + CO(2) + acetyl-CoA(4-) in the intracellular. 3-Oxopropanoate:NAD+ oxidoreductase (decarboxylating, CoA-acetylating) (EC 1.2.1.-, 1.2.1.18, 1.2.1.27), encoded by GWCH70_1319 or MetaCyc_GH2C_1403_MONOMER.
- CO(2) + acetyl-CoA(4-) + NADPH <-> CoA + 3-oxopropanoate + NADP(+) in the intracellular. 3-Oxopropanoate:NADP+ oxidoreductase (decarboxylating, CoA-acetylating) (EC 1.2.1.-, 1.2.1.18), encoded by GWCH70_1319.